One subsystem of BiGGr 364106_46, a genome-scale metabolic model of Escherichia coli UTI89 (genome 364106.46): 9 reactions and 9 genes.
The model file names no subsystems; reactions are grouped by the subsystem or pathway that their identifiers have in BiGG, VMH, KEGG or MetaCyc, so a group may be only a fragment of its pathway.

reaction | equation | compartment | EC | gene rule | PMID
cytidine kinase (GTP) | cytidine + GTP(4-) → cytidine 5'-monophosphate(2-) + GDP(3-) + hydron | cytosol | - | MBPPAJAK_02162 | -
deoxyuridine phosphorylase | 2'-deoxyuridine + phosphate ⇌ 2-deoxy-alpha-D-ribose 1-phosphate(2-) + uracil | cytosol | - | MBPPAJAK_04789 or MBPPAJAK_04791 | -
purine-nucleoside phosphorylase (Deoxyadenosine) | 2'-deoxyadenosine + phosphate ⇌ 2-deoxy-alpha-D-ribose 1-phosphate(2-) + adenine | cytosol | - | MBPPAJAK_04791 | -
uridine kinase (ATP:Uridine) | ATP(4-) + uridine → ADP(3-) + hydron + uridine 5'-monophosphate(2-) | cytosol | - | MBPPAJAK_02162 | -
Nucleoside triphosphate pyrophosphorylase (gtp) | GTP(4-) + H2O → guanosine 5'-monophosphate(2-) + hydron + diphosphate(3-) | cytosol | - | MBPPAJAK_00097 or MBPPAJAK_02923 | -
ADPribose diphosphatase | ADP-D-ribose(2-) + H2O → adenosine 5'-monophosphate(2-) + 2 hydron + D-ribofuranose 5-phosphate(2-) | cytosol | - | MBPPAJAK_03609 or MBPPAJAK_03225 | -
Nucleoside triphosphate pyrophosphorylase (itp) | H2O + ITP(4-) → hydron + IMP(2-) + diphosphate(3-) | cytosol | - | MBPPAJAK_03106 | -
Nucleoside triphosphate pyrophosphorylase (xtp) | H2O + XTP(4-) → hydron + diphosphate(3-) + 5'-xanthylate(2-) | cytosol | - | MBPPAJAK_03106 | -
pyridoxamine kinase | ATP(4-) + pyridoxaminium(1+) → ADP(3-) + hydron + pyridoxamine 5'-phosphate(1-) | cytosol | - | MBPPAJAK_02553 | -

Subsystem: Nucleotide Metabolism